Valine, leucine, and isoleucine metabolism in an organism or community that the file does not name
Subsystem of JX_bin_19_pep (JianfengLiu1/Biohydrogen_GEMs_iMeta), a genome-scale metabolic model of an organism or community that the file does not name. It holds 14 reactions and 8 genes.
The model file names no subsystems; reactions are grouped by the subsystem or pathway that their identifiers have in BiGG, VMH, KEGG or MetaCyc, so a group may be only a fragment of its pathway.

reaction | equation | compartment | EC | gene rule | PMID
Dihydroxy-acid dehydratase (2,3-dihydroxy-3-methylbutanoate) | (R)-2,3-Dihydroxy-3-methylbutanoate -> 3-Methyl-2-oxobutanoate + H2O | cytosol | 4.2.1.9 | JX_bin_19_GM001231 | -
2-isopropylmalate synthase | 3-Methyl-2-oxobutanoate + Acetyl-CoA + H2O -> 3-Carboxy-3-hydroxy-4-methylpentanoate + Coenzyme A + H+ | cytosol | 2.3.3.13 | JX_bin_19_GM000157 | -
2-isopropylmalate hydratase | 2-Isopropylmaleate + H2O <-> 3-Carboxy-3-hydroxy-4-methylpentanoate | cytosol | 4.2.1.33 | JX_bin_19_GM001233 and JX_bin_19_GM001234 | -
Valine-pyruvate aminotransferase | 3-Methyl-2-oxobutanoate + L-Alanine -> Pyruvate + L-Valine | cytosol | 2.6.1.66 | - | -
2-aceto-2-hydroxybutanoate synthase | 2-Oxobutanoate + H+ + Pyruvate -> (S)-2-Aceto-2-hydroxybutanoate + CO2 | cytosol | 2.2.1.6 | JX_bin_19_GM001230 | -
Ketol-acid reductoisomerase (2-Acetolactate) | (S)-2-Aceto-2-hydroxybutanoate + H+ + Nicotinamide adenine dinucleotide phosphate - reduced <-> (R)-2,3-Dihydroxy-3-methylpentanoate + Nicotinamide adenine dinucleotide phosphate | cytosol | 1.1.1.86 | JX_bin_19_GM000282 | -
Dihydroxy-acid dehydratase (2,3-dihydroxy-3-methylpentanoate) | (R)-2,3-Dihydroxy-3-methylpentanoate -> (S)-3-Methyl-2-oxopentanoate + H2O | cytosol | 4.2.1.9 | JX_bin_19_GM001231 | -
Acetolactate synthase | H+ + 2 Pyruvate -> (S)-2-Acetolactate + CO2 | cytosol | 2.2.1.6 | JX_bin_19_GM001230 | -
Ketol-acid reductoisomerase (2,3-dihydroxy-3-methylbutanoate) | (R)-2,3-Dihydroxy-3-methylbutanoate + Nicotinamide adenine dinucleotide phosphate <-> (S)-2-Acetolactate + H+ + Nicotinamide adenine dinucleotide phosphate - reduced | cytosol | 1.1.1.383, 1.1.1.86 | JX_bin_19_GM000282 | -
3-isopropylmalate dehydrogenase | 3-Carboxy-2-hydroxy-4-methylpentanoate + Nicotinamide adenine dinucleotide -> 3-Carboxy-4-methyl-2-oxopentanoate + H+ + Nicotinamide adenine dinucleotide - reduced | cytosol | 1.1.1.85 | JX_bin_19_GM001232 | -
2-Oxo-4-methyl-3-carboxypentanoate decarboxylation | 3-Carboxy-4-methyl-2-oxopentanoate + H+ -> 4-Methyl-2-oxopentanoate + CO2 | cytosol | 1.1.1.85 | JX_bin_19_GM001232 (can also be spontaneous) | -
L leucine dehydrogenase | H2O + L-Leucine + Nicotinamide adenine dinucleotide <-> 4-Methyl-2-oxopentanoate + H+ + Nicotinamide adenine dinucleotide - reduced + Ammonium | cytosol | 1.4.1.9 | - | -
3-isopropylmalate dehydratase | 3-Carboxy-2-hydroxy-4-methylpentanoate <-> 2-Isopropylmaleate + H2O | cytosol | 4.2.1.33 | JX_bin_19_GM001233 and JX_bin_19_GM001234 | -
MB2CFO | Flavin adenine dinucleotide oxidized + 2-methylbutanoyl-CoA -> Trans-2-Methylbut-2-enoyl-CoA + Flavin adenine dinucleotide reduced + 4 H+ | cytosol | - | JX_bin_19_GM001196 | -

Genes: JX_bin_19_GM001230, JX_bin_19_GM001231, JX_bin_19_GM001232, JX_bin_19_GM001233, JX_bin_19_GM001234, JX_bin_19_GM000157, JX_bin_19_GM000282, JX_bin_19_GM001196